Riboflavin, FMN and FAD metabolism in Campylobacter jejuni subsp. jejuni
Subsystem of Campylobacter_jejuni_subsp._jejuni_CF93-6_SEED_model (yw595/SEED), a genome-scale metabolic model of Campylobacter jejuni subsp. jejuni. It holds 8 reactions and 6 genes.

reaction | equation | compartment | EC | gene rule | PMID
GTP 7,8-8,9-dihydrolase (pyrophosphate-forming) | 3 H2O + GTP → PPi + Formate + H+ + 2,5-Diamino-6-(5'-phosphoribosylamino)-4-pyrimidineone | cytosol | 3.5.4.25 | (peg.1079) or (peg.305) | -
2,5-Diamino-6-hydroxy-4-(5-phosphoribosylamino)-pyrimidine | H2O + H+ + 2,5-Diamino-6-(5'-phosphoribosylamino)-4-pyrimidineone → NH3 + 5-Amino-6--5-phosphoribosylaminouracil | cytosol | 3.5.4.26 | peg.1503 | -
5-amino-6-(5-phosphoribitylamino)uracil:NADP+ 1'-oxidoreductase | NADP + 5-Amino-6--5-phosphoribitylaminouracil ⇌ NADPH + H+ + 5-Amino-6--5-phosphoribosylaminouracil | cytosol | 1.1.1.193 | peg.1503 | -
3,4-Dihydroxy-2-butanone 4-phosphate synthase | D-Ribulose5-phosphate → Formate + H+ + 3-4-dihydroxy-2-butanone4-phosphate | cytosol | 4.1.99.12 | (peg.1079) or (peg.305) | -
6,7-Dimethyl-8-(1-D-ribityl)lumazine:6,7-dimethyl-8-(1-D-ribityl) | 4--1-D-Ribitylamino-5-aminouracil + 3-4-dihydroxy-2-butanone4-phosphate ⇌ 2 H2O + Phosphate + H+ + 6-7-Dimethyl-8--1-D-ribityllumazine | cytosol | 2.5.1.78 | peg.686 | -
6,7-Dimethyl-8-(1-D-ribityl)lumazine:6,7-dimethyl-8-(1-D-ribityl) | 2 6-7-Dimethyl-8--1-D-ribityllumazine → Riboflavin + 4--1-D-Ribitylamino-5-aminouracil | cytosol | 2.5.1.9 | peg.2 | -
ATP:riboflavin 5'-phosphotransferase | ATP + Riboflavin ⇌ ADP + FMN | cytosol | 2.7.1.26 | peg.288 | -
ATP:FMN adenylyltransferase | ATP + FMN → PPi + FAD | cytosol | 2.7.7.2 | peg.288 | -